Sulfur metabolism - Taylorella equigenitalis ATCC 35865
KEGG pathway tea00920
Organism: Taylorella equigenitalis ATCC 35865 (Prokaryotes > Bacteria > Betaproteobacteria > Taylorella)
Projected from a reference pathway through KEGG orthologs, so not all of it need apply to this organism.
Class: Metabolism > Energy metabolism

Cysteine biosynthesis, serine => cysteine (module M00021, complete in this genome)
1. L-Serine => O-Acetyl-L-serine. L-Serine + Acetyl-CoA <=> O-Acetyl-L-serine + CoA (R00586, EC 2.3.1.30). Catalysed by serine O-acetyltransferase: KUI_0205.
2. O-Acetyl-L-serine + Hydrogen sulfide => L-Cysteine. O-Acetyl-L-serine + Hydrogen sulfide <=> L-Cysteine + Acetate (R00897, EC 2.5.1.47). Catalysed by cysteine synthase: KUI_0667.

Further reactions
* Thiosulfate => Sulfite. Thiosulfate + Cyanide ion <=> Sulfite + Thiocyanate (R01931, EC 2.8.1.1). Catalysed by thiosulfate/3-mercaptopyruvate sulfurtransferase: KUI_1086.
* L-Homoserine => O-Succinyl-L-homoserine. Succinyl-CoA + L-Homoserine <=> CoA + O-Succinyl-L-homoserine (R01777, EC 2.3.1.46). Catalysed by homoserine O-acetyltransferase/O-succinyltransferase: metX (KUI_1438).

Modules complete in this genome
* Cysteine biosynthesis, serine => cysteine (M00021)
